Purine metabolism in Staphylococcus aureus subsp. aureus USA300_FPR3757
Subsystem of Path2Models BMID000000140897, a genome-scale metabolic model of Staphylococcus aureus subsp. aureus USA300_FPR3757. It holds 78 reactions and 59 genes.
The model assigns no subsystems; reactions are grouped by the KEGG pathway of their KEGG reaction, so a group may be only a fragment of its pathway. Arrows are two-way because the pipeline did not curate directions.

1. ATP:pyruvate 2-O-phosphotransferase, EC 2.7.1.40
   pyruvate + ATP <=> H(+) + ADP + phosphoenolpyruvate  (intracellular)
   Genes: SAUSA300_1644 or SAUSA300_1358
   KEGG R00200

2. GTP:pyruvate 2-O-phosphotransferase, EC 2.7.1.40
   H(+) + pyruvate + GTP <=> H(+) + GDP(2-) + phosphoenolpyruvate  (intracellular)
   Genes: SAUSA300_1644 or SAUSA300_1358
   KEGG R00430

3. 2'-Deoxyguanosine 5'-diphosphate:oxidized-thioredoxin 2'-oxidoreductase, EC 1.17.4.1
   thioredoxin + GDP(2-) <=> thioredoxin disulfide + H2O + dGDP  (intracellular)
   Genes: SAUSA300_0716 or SAUSA300_0717
   KEGG R02019

4. ATP:dGMP phosphotransferase, EC 2.7.4.12, 2.7.4.8
   dGDP + ADP <=> ATP + dGMP(2-)  (intracellular)
   Genes: SAUSA300_1102
   KEGG R02090

5. ATP:deoxyguanosine 5'-phosphotransferase, EC 2.7.1.113, 2.7.1.74
   H(+) + dGMP(2-) + ADP <=> ATP + 2'-deoxyguanosine  (intracellular)
   Genes: SAUSA300_0542 or SAUSA300_0541
   KEGG R01967

6. Deoxyguanosine:orthophosphate ribosyltransferase, EC 2.4.2.1, 2.4.2.4
   guanine + 2-deoxy-alpha-D-ribose 1-phosphate(2-) <=> 2'-deoxyguanosine + phosphate  (intracellular)
   Genes: SAUSA300_0138 or SAUSA300_2091
   KEGG R01969

7. 2'-Deoxyguanosine 5'-monophosphate phosphohydrolase, EC 3.1.3.2, 3.1.3.31, 3.1.3.5, 3.1.3.6, 3.6.1.11
   H2O + dGMP(2-) <=> 2'-deoxyguanosine + phosphate  (intracellular)
   Genes: SAUSA300_0541
   KEGG R01968

8. 2'-Deoxyguanosine 5'-triphosphate diphosphohydrolase, EC 3.5.4.25, 3.6.1.-, 3.6.1.19, 3.6.1.23, 3.6.1.55, 3.6.1.56
   H2O + dGTP(3-) <=> H(+) + diphosphate(3-) + dGMP(2-)  (intracellular)
   Genes: SAUSA300_1050
   KEGG R01855

9. 5-phosphoribosylamine:diphosphate phospho-alpha-D-ribosyltransferase (glutamate-amidating), EC 2.4.2.14
   H2O + L-glutamine zwitterion + 5-phosphoribosyl diphosphate <=> diphosphate(3-) + 5-phosphonato-D-ribosylaminium(1-) + L-glutamate  (intracellular)
   Genes: SAUSA300_0972
   KEGG R01072

10. Xanthosine-5'-phosphate:L-glutamine amido-ligase (AMP-forming), EC 6.3.4.1, 6.3.5.2
   H2O + 5'-xanthylate(2-) + ATP + L-glutamine zwitterion <=> 2 H(+) + diphosphate(3-) + GMP(3-) + AMP + L-glutamate  (intracellular)
   Genes: SAUSA300_0389
   KEGG R01231

11. 5'-Phosphoribosylformylglycinamide:L-glutamine amido-ligase (ADP-forming), EC 6.3.5.3
   H2O + ATP + L-glutamine zwitterion + N(2)-formyl-N(1)-(5-phospho-D-ribosyl)glycinamide(2-) <=> H(+) + 2-(Formamido)-N1-(5-prime-phosphoribosyl)acetamidine + ADP + L-glutamate + phosphate  (intracellular)
   Genes: SAUSA300_0970 or SAUSA300_0971
   KEGG R04463

12. 2-(Formamido)-N1-(5-phosphoribosyl)acetamidine cyclo-ligase (ADP-forming), EC 6.3.3.1
   H(+) + ATP + 2-(Formamido)-N1-(5-prime-phosphoribosyl)acetamidine <=> H(+) + 5-amino-1-(5-phosphonato-D-ribosyl)imidazol-3-ium + ADP + phosphate  (intracellular)
   Genes: SAUSA300_0973
   KEGG R04208

13. 5-amino-1-(5-phospho-D-ribosyl)imidazole:carbon-dioxide ligase (ADP-forming), EC 6.3.4.18
   2 H(+) + 5-carboxylatoamino-1-(5-O-phosphonato-D-ribosyl)imidazole(3-) + ADP + phosphate <=> ATP + 5-amino-1-(5-phosphonato-D-ribosyl)imidazol-3-ium + bicarbonate  (intracellular)
   Genes: SAUSA300_0967
   KEGG R07404

14. inosine-5'-phosphate:NADP+ oxidoreductase (aminating), EC 1.6.6.8, 1.7.1.7
   2 H(+) + GMP(3-) + NADPH <=> IMP(2-) + NH4(+) + NADP(+)  (intracellular)
   Genes: SAUSA300_1235
   KEGG R01134

15. IMP:L-aspartate ligase (GDP-forming), EC 6.3.4.4
   H(+) + IMP(2-) + L-aspartate(1-) + GTP <=> 2 H(+) + GDP(2-) + N(6)-(1,2-dicarboxylatoethyl)-AMP(4-) + phosphate  (intracellular)
   Genes: SAUSA300_0017
   KEGG R01135

16. N6-(1,2-dicarboxyethyl)AMP AMP-lyase (fumarate-forming), EC 4.3.2.2
   AMP + fumarate(2-) <=> N(6)-(1,2-dicarboxylatoethyl)-AMP(4-)  (intracellular)
   Genes: SAUSA300_1889
   KEGG R01083

17. ATP:GMP phosphotransferase, EC 2.7.4.8
   H(+) + GMP(3-) + ATP <=> GDP(2-) + ADP  (intracellular)
   Genes: SAUSA300_1102
   KEGG R00332

18. polyribonucleotide:phosphate guanylyltransferase, EC 2.7.7.8
   A 3'-phosphopolynucleotide + phosphate <=> GDP(2-) + A 3'-phosphopolynucleotide  (intracellular)
   Genes: SAUSA300_1167
   KEGG R00439

19. polyribonucleotide:phosphate adenylyltransferase, EC 2.7.7.8
   A 3'-phosphopolynucleotide + phosphate <=> A 3'-phosphopolynucleotide + ADP  (intracellular)
   Genes: SAUSA300_1167
   KEGG R00437

20. ATP:polynucleotide adenylyltransferase, EC 2.7.7.19, 2.7.7.48, 2.7.7.6
   ATP + A 3'-phosphopolynucleotide <=> diphosphate(3-) + A 3'-phosphopolynucleotide  (intracellular)
   Genes: SAUSA300_0527 or SAUSA300_0528 or SAUSA300_1103 or SAUSA300_2082 or SAUSA300_2178
   KEGG R00435

21. GTP:RNA guanylyltransferase (DNA-directed), EC 2.7.7.48, 2.7.7.6
   A 3'-phosphopolynucleotide + GTP <=> diphosphate(3-) + A 3'-phosphopolynucleotide  (intracellular)
   Genes: SAUSA300_0527 or SAUSA300_0528 or SAUSA300_1103 or SAUSA300_2082 or SAUSA300_2178
   KEGG R00441

22. Deoxyadenosine 5'-triphosphate:DNA deoxynucleotidyltransferase (DNA-directed), EC 2.7.7.7
   diphosphate(3-) + DNA <=> dATP + DNA  (intracellular)
   Genes: SAUSA300_0002 or SAUSA300_0452 or SAUSA300_0461 or SAUSA300_1157 or SAUSA300_1546 or SAUSA300_1636 or SAUSA300_1649 or SAUSA300_1875
   KEGG R00375

23. 2'-Deoxyadenosine 5'-triphosphate:oxydized-thioredoxin 2'-oxidoreductase, EC 1.17.4.2
   thioredoxin + ATP <=> thioredoxin disulfide + H2O + dATP  (intracellular)
   Genes: SAUSA300_2551
   KEGG R02014

24. ATP:dADP phosphotransferase, EC 2.7.4.6
   ATP + dADP <=> dATP + ADP  (intracellular)
   Genes: SAUSA300_1358 or SAUSA300_1644
   KEGG R01137

25. dATP:pyruvate 2-O-phosphotransferase, EC 2.7.1.40
   pyruvate + dATP <=> H(+) + dADP + phosphoenolpyruvate  (intracellular)
   Genes: SAUSA300_1644 or SAUSA300_1358
   KEGG R01138

26. 2'-Deoxyadenosine 5'-diphosphate:oxidized-thioredoxin 2'-oxidoreductase, EC 1.17.4.1
   thioredoxin + ADP <=> thioredoxin disulfide + H2O + dADP  (intracellular)
   Genes: SAUSA300_0716 or SAUSA300_0717
   KEGG R02017

27. ATP:dAMP phosphotransferase, EC 2.7.4.11, 2.7.4.3
   dADP + ADP <=> ATP + dAMP  (intracellular)
   Genes: SAUSA300_2183
   KEGG R01547

28. ATP:deoxyadenosine 5'-phosphotransferase, EC 2.7.1.74, 2.7.1.76
   H(+) + dAMP + ADP <=> ATP + 2'-deoxyadenosine  (intracellular)
   Genes: SAUSA300_0541
   KEGG R02089

29. Deoxyadenosine:orthophosphate ribosyltransferase, EC 2.4.2.1, 2.4.2.4
   adenine + 2-deoxy-alpha-D-ribose 1-phosphate(2-) <=> 2'-deoxyadenosine + phosphate  (intracellular)
   Genes: SAUSA300_0138 or SAUSA300_2091
   KEGG R02557

30. 2'-Deoxyadenosine 5'-monophosphate phosphohydrolase, EC 3.1.3.5
   H2O + dAMP <=> 2'-deoxyadenosine + phosphate  (intracellular)
   Genes: SAUSA300_0541
   KEGG R02088

31. 2'-Deoxyguanosine 5'-triphosphate:oxydized-thioredoxin 2'-oxidoreductase, EC 1.17.4.2
   thioredoxin + GTP <=> thioredoxin disulfide + H2O + dGTP(3-)  (intracellular)
   Genes: SAUSA300_2551
   KEGG R02020

32. ATP:dGDP phosphotransferase, EC 2.7.4.6
   H(+) + ATP + dGDP <=> dGTP(3-) + ADP  (intracellular)
   Genes: SAUSA300_1358 or SAUSA300_1644
   KEGG R01857

33. Deoxyguanosine 5'-triphosphate:DNA deoxynucleotidyltransferase (DNA-directed), EC 2.7.7.7
   diphosphate(3-) + DNA <=> dGTP(3-) + DNA  (intracellular)
   Genes: SAUSA300_0002 or SAUSA300_0452 or SAUSA300_0461 or SAUSA300_1157 or SAUSA300_1546 or SAUSA300_1636 or SAUSA300_1649 or SAUSA300_1875
   KEGG R00376

34. dGTP:pyruvate 2-O-phosphotransferase, EC 2.7.1.40
   pyruvate + dGTP(3-) <=> H(+) + dGDP + phosphoenolpyruvate  (intracellular)
   Genes: SAUSA300_1644 or SAUSA300_1358
   KEGG R01858

35. AMP:diphosphate phospho-D-ribosyltransferase, EC 2.4.2.7, 2.4.2.8
   adenine + 5-phosphoribosyl diphosphate <=> diphosphate(3-) + AMP  (intracellular)
   Genes: SAUSA300_1591
   KEGG R00190

36. Xanthosine-5'-phosphate:ammonia ligase (AMP-forming), EC 6.3.4.1, 6.3.5.2
   2 H(+) + diphosphate(3-) + GMP(3-) + AMP <=> NH4(+) + 5'-xanthylate(2-) + ATP  (intracellular)
   Genes: SAUSA300_0389
   KEGG R01230

37. Urea amidohydrolase, EC 3.5.1.5
   2 H(+) + urea + H2O <=> CO(2) + 2 NH4(+)  (intracellular)
   Genes: SAUSA300_2238 or SAUSA300_2239 or SAUSA300_2240
   KEGG R00131

38. ATP:carbamate phosphotransferase, EC 2.7.2.2
   2 H(+) + carbamoyl phosphate(2-) + ADP <=> CO(2) + NH4(+) + ATP  (intracellular)
   Genes: SAUSA300_0061 or SAUSA300_1063 or SAUSA300_2567
   KEGG R00150

39. IMP:NAD+ oxidoreductase, EC 1.1.1.205
   H(+) + NADH(2-) + 5'-xanthylate(2-) <=> IMP(2-) + H2O + NAD(+)  (intracellular)
   Genes: SAUSA300_0388
   KEGG R01130

40. IMP:diphosphate phospho-D-ribosyltransferase, EC 2.4.2.8
   hypoxanthine + 5-phosphoribosyl diphosphate <=> diphosphate(3-) + IMP(2-)  (intracellular)
   Genes: SAUSA300_0488
   KEGG R01132

41. Inosine 5'-triphosphate pyrophosphohydrolase, EC 3.6.1.-, 3.6.1.19, 3.6.1.8
   H2O + ITP(3-) <=> H(+) + diphosphate(3-) + IMP(2-)  (intracellular)
   Genes: SAUSA300_1050
   KEGG R00720

42. IMP 1,2-hydrolase (decyclizing), EC 2.1.2.3, 3.5.4.10
   IMP(2-) + H2O <=> 5-formamido-1-(5-phospho-D-ribosyl)imidazole-4-carboxamide(2-)  (intracellular)
   Genes: SAUSA300_0975
   KEGG R01127

43. 10-Formyltetrahydrofolate:5'-phosphoribosyl-5-amino-4-imidazolecarboxamide formyltransferase, EC 2.1.2.3
   10-formyltetrahydrofolate(2-) + 5-amino-1-(5-phospho-D-ribosyl)imidazole-4-carboxamide(2-) <=> 5-formamido-1-(5-phospho-D-ribosyl)imidazole-4-carboxamide(2-) + (6S)-5,6,7,8-tetrahydrofolate  (intracellular)
   Genes: SAUSA300_0975 or SAUSA300_0974 or SAUSA300_1678
   KEGG R04560

44. 5-formaminoimidazole-4-carboxamide-1-beta-D-ribofuranosyl 5'-monophosphate synthetase, EC 6.3.4.-
   ATP + 5-amino-1-(5-phospho-D-ribosyl)imidazole-4-carboxamide(2-) + formate <=> 5-formamido-1-(5-phospho-D-ribosyl)imidazole-4-carboxamide(2-) + ADP + phosphate  (intracellular)
   Genes: SAUSA300_0975
   KEGG R06975

45. 10-Formyltetrahydrofolate:5'-phosphoribosylglycinamide formyltransferase, EC 2.1.2.2
   H(+) + N(2)-formyl-N(1)-(5-phospho-D-ribosyl)glycinamide(2-) + (6S)-5,6,7,8-tetrahydrofolate <=> 10-formyltetrahydrofolate(2-) + N(1)-(5-phospho-D-ribosyl)glycinamide(1-)  (intracellular)
   Genes: SAUSA300_0974 or SAUSA300_0975 or SAUSA300_1678
   KEGG R04325

46. 5-Phospho-D-ribosylamine:glycine ligase (ADP-forming), EC 6.3.4.13
   H(+) + N(1)-(5-phospho-D-ribosyl)glycinamide(1-) + ADP + phosphate <=> glycine + ATP + 5-phosphonato-D-ribosylaminium(1-)  (intracellular)
   Genes: SAUSA300_0976
   KEGG R04144

47. 5'-Inosinate phosphoribohydrolase, EC 3.2.2.12
   hypoxanthine + D-ribose 5-phosphate <=> IMP(2-) + H2O  (intracellular)
   Genes: SAUSA300_0488
   KEGG R01128

48. XMP:pyrophosphate phosphoribosyltransferase, EC 2.4.2.22, 2.4.2.8
   9H-xanthine + 5-phosphoribosyl diphosphate <=> diphosphate(3-) + 5'-xanthylate(2-)  (intracellular)
   Genes: SAUSA300_0488 or SAUSA300_0386
   KEGG R02142

49. GMP:diphosphate 5-phospho-alpha-D-ribosyltransferase, EC 2.4.2.22, 2.4.2.7, 2.4.2.8
   guanine + 5-phosphoribosyl diphosphate <=> diphosphate(3-) + GMP(3-)  (intracellular)
   Genes: SAUSA300_0488 or SAUSA300_0386 or SAUSA300_1591
   KEGG R01229

50. GTP diphosphohydrolase (diphosphate-forming), EC 3.5.4.25, 3.6.1.19, 3.6.1.55, 3.6.1.8, 3.6.1.9
   H2O + GTP <=> H(+) + diphosphate(3-) + GMP(3-)  (intracellular)
   Genes: SAUSA300_1050
   KEGG R00426

51. XTP pyrophosphohydrolase, EC 3.6.1.-, 3.6.1.19
   H(+) + diphosphate(3-) + 5'-xanthylate(2-) <=> XTP(3-) + H2O  (intracellular)
   Genes: SAUSA300_1050
   KEGG R02720

52. 2'-Deoxyinosine-5'-triphosphate pyrophosphohydrolase, EC 3.6.1.-, 3.6.1.19
   dITP + H2O <=> H(+) + diphosphate(3-) + dIMP  (intracellular)
   Genes: SAUSA300_1050
   KEGG R03531

53. 1-(5'-Phosphoribosyl)-5-amino-4-imidazolecarboxamide:pyrophosphate phosphoribosyltransferase, EC 2.4.2.7
   5-phosphoribosyl diphosphate + 5-amino-4-imidazolecarboxyamide <=> diphosphate(3-) + 5-amino-1-(5-phospho-D-ribosyl)imidazole-4-carboxamide(2-)  (intracellular)
   Genes: SAUSA300_1591
   KEGG R04378

54. 1-(5'-Phosphoribosyl)-5-amino-4-(N-succinocarboxamide)-imidazole AMP-lyase, EC 4.3.2.2
   (2S)-2-[5-amino-1-(5-O-phosphonato-beta-D-ribosyl)imidazole-4-carboxamido]succinate <=> 5-amino-1-(5-phospho-D-ribosyl)imidazole-4-carboxamide(2-) + fumarate(2-)  (intracellular)
   Genes: SAUSA300_1889
   KEGG R04559

55. ATP:GDP phosphotransferase, EC 2.7.4.6, 2.7.4.8
   H(+) + GTP + ADP <=> ATP + GDP(2-)  (intracellular)
   Genes: SAUSA300_1358 or SAUSA300_1644
   KEGG R00330

56. ATP:D-ribose-5-phosphate diphosphotransferase, EC 2.7.6.1
   H(+) + AMP + 5-phosphoribosyl diphosphate <=> ATP + D-ribose 5-phosphate  (intracellular)
   Genes: SAUSA300_0478
   KEGG R01049

57. D-Ribose 1,5-phosphomutase, EC 5.4.2.2, 5.4.2.7
   alpha-D-ribose 1-phosphate(2-) <=> D-ribose 5-phosphate  (intracellular)
   Genes: SAUSA300_0141 or SAUSA300_2433
   KEGG R01057

58. ADP-ribose ribophosphohydrolase, EC 3.6.1.-, 3.6.1.13, 3.6.1.21, 3.6.1.53
   H2O + ADP-D-ribose <=> 2 H(+) + AMP + D-ribose 5-phosphate  (intracellular)
   Genes: SAUSA300_1449
   KEGG R01054

59. 1-(5-Phosphoribosyl)-5-amino-4-carboxyimidazole:L-aspartate ligase (ADP-forming), EC 6.3.2.6
   H(+) + (2S)-2-[5-amino-1-(5-O-phosphonato-beta-D-ribosyl)imidazole-4-carboxamido]succinate + ADP + phosphate <=> ATP + L-aspartate(1-) + 5-amino-1-(5-phosphonato-D-ribosyl)imidazole-4-carboxylate  (intracellular)
   Genes: SAUSA300_0968
   KEGG R04591

60. 5-carboxyamino-1-(5-phospho-D-ribosyl)imidazole carboxymutase, EC 5.4.99.18
   5-amino-1-(5-phosphonato-D-ribosyl)imidazole-4-carboxylate <=> 5-carboxylatoamino-1-(5-O-phosphonato-D-ribosyl)imidazole(3-)  (intracellular)
   Genes: SAUSA300_0966
   KEGG R07405

61. ATP:ADP phosphatransferase, EC 2.4.2.12, 2.7.4.6, 3.6.4.10
   ATP + ADP <=> ATP + ADP  (intracellular)
   Genes: SAUSA300_1358 or SAUSA300_1644
   KEGG R00124

62. ATP:AMP phosphotransferase, EC 2.7.4.3
   AMP + ATP <=> 2 ADP  (intracellular)
   Genes: SAUSA300_2183
   KEGG R00127

63. ATP:IDP phosphotransferase, EC 2.7.4.6
   H(+) + ATP + IDP <=> ITP(3-) + ADP  (intracellular)
   Genes: SAUSA300_1358
   KEGG R00722

64. ATP:GTP 3'-diphosphotransferase, EC 2.7.6.5
   H(+) + AMP + guanosine 3'-diphosphate 5'-triphosphate <=> ATP + GTP  (intracellular)
   Genes: SAUSA300_0907 or SAUSA300_1590
   KEGG R00429

65. 2',3'-Cyclic GMP 3'-nucleotidohydrolase, EC 3.1.4.16
   H2O + 2',3'-cyclic GMP <=> H(+) + 3'-GMP  (intracellular)
   Genes: SAUSA300_0147
   KEGG R05135

66. 2',3'-Cyclic AMP 3'-nucleotidohydrolase, EC 3.1.4.16
   H2O + 2',3'-cyclic AMP <=> H(+) + 3'-AMP  (intracellular)
   Genes: SAUSA300_0147
   KEGG R03537

67. ATP:dIDP phosphotransferase, EC 2.7.4.6
   dIDP + ATP <=> dITP + ADP  (intracellular)
   Genes: SAUSA300_1358
   KEGG R03530

68. ATP:adenosine 5'-phosphotransferase, EC 2.7.1.20, 2.7.1.74
   H(+) + AMP + ADP <=> adenosine + ATP  (intracellular)
   Genes: SAUSA300_0541
   KEGG R00185

69. Adenosine ribohydrolase, EC 3.2.2.1, 3.2.2.7, 3.2.2.8
   H2O + adenosine <=> adenine + beta-D-ribose  (intracellular)
   Genes: SAUSA300_2234 or SAUSA300_0138 or SAUSA300_2091
   KEGG R01245

70. Inosine ribohydrolase, EC 3.2.2.1, 3.2.2.2, 3.2.2.8
   H2O + inosine <=> hypoxanthine + beta-D-ribose  (intracellular)
   Genes: SAUSA300_2234
   KEGG R01770

71. Guanosine ribohydrolase, EC 3.2.2.1, 3.2.2.2, 3.2.2.8
   H2O + guanosine <=> guanine + beta-D-ribose  (intracellular)
   Genes: SAUSA300_2234
   KEGG R01677

72. Xanthosine ribohydrolase, EC 3.2.2.1
   H2O + xanthosine <=> 9H-xanthine + beta-D-ribose  (intracellular)
   Genes: SAUSA300_2234
   KEGG R02143

73. Xanthosine:orthophosphate ribosyltransferase, EC 2.4.2.-, 2.4.2.1
   9H-xanthine + alpha-D-ribose 1-phosphate(2-) <=> xanthosine + phosphate  (intracellular)
   Genes: SAUSA300_0138 or SAUSA300_2091
   KEGG R02297

74. guanosine:phosphate alpha-D-ribosyltransferase, EC 2.4.2.1, 2.4.2.15
   guanine + alpha-D-ribose 1-phosphate(2-) <=> guanosine + phosphate  (intracellular)
   Genes: SAUSA300_0138 or SAUSA300_2091
   KEGG R02147

75. Deoxyinosine:orthophosphate ribosyltransferase, EC 2.4.2.1, 2.4.2.4
   hypoxanthine + 2-deoxy-alpha-D-ribose 1-phosphate(2-) <=> phosphate + 2'-deoxyinosine  (intracellular)
   Genes: SAUSA300_0138 or SAUSA300_2091
   KEGG R02748

76. inosine:phosphate alpha-D-ribosyltransferase, EC 2.4.2.1, 2.4.2.15, 2.4.2.44
   hypoxanthine + alpha-D-ribose 1-phosphate(2-) <=> inosine + phosphate  (intracellular)
   Genes: SAUSA300_0138 or SAUSA300_2091
   KEGG R01863

77. Adenosine:phosphate alpha-D-ribosyltransferase, EC 2.4.2.1, 2.4.2.28
   adenosine + phosphate <=> adenine + alpha-D-ribose 1-phosphate(2-)  (intracellular)
   Genes: SAUSA300_0138 or SAUSA300_2091 or SAUSA300_2234
   KEGG R01561

78. Adenosine 5'-monophosphate phosphohydrolase, EC 3.1.3.1, 3.1.3.2, 3.1.3.31, 3.1.3.5, 3.1.3.6, 3.6.1.11, 3.6.1.5, 3.6.1.9
   adenosine + phosphate <=> AMP + H2O  (intracellular)
   Genes: SAUSA300_0541
   KEGG R00183